Path2Models BMID000000140634: Alanine, aspartate and glutamate metabolism
Organism: Rickettsia rickettsii str. Hauke
10 reactions and 4 genes.
The model assigns no subsystems; reactions are grouped by the KEGG pathway of their KEGG reaction, so a group may be only a fragment of its pathway. Arrows are two-way because the pipeline did not curate directions.

1. Succinate-semialdehyde:NADP+ oxidoreductase (MNXR4910_i), EC 1.2.1.16, 1.2.1.79
   2 H(+) + succinate(2-) + NADPH ⇌ 4-oxobutanoate + H2O + NADP(+)  (intracellular)
   Genes: RPM_03480

2. L-Glutamate:NADP+ oxidoreductase (transaminating) (MNXR31609_i), EC 1.4.1.13
   H(+) + 2-oxoglutarate + L-glutamine zwitterion + NADPH ⇌ NADP(+) + 2 L-glutamate  (intracellular)
   Genes: RPM_00700 or RPM_06480

3. L-Aspartate:2-oxoglutarate aminotransferase (MNXR32641_i), EC 2.6.1.1
   oxaloacetate + L-glutamate ⇌ 2-oxoglutarate + L-aspartate(1-)  (intracellular)
   Genes: RPM_00700

4. L-glutamate:NAD+ oxidoreductase (deaminating) (MNXR32818_i), EC 1.4.1.2, 1.4.1.3, 1.4.1.4
   H2O + NAD(+) + L-glutamate ⇌ H(+) + NADH(2-) + NH4(+) + 2-oxoglutarate  (intracellular)
   Genes: RPM_06480 or RPM_00700

5. L-glutamate:NAD+ oxidoreductase (transaminating) (MNXR31608_i), EC 1.4.1.14
   H(+) + NADH(2-) + 2-oxoglutarate + L-glutamine zwitterion ⇌ NAD(+) + 2 L-glutamate  (intracellular)
   Genes: RPM_00700 or RPM_06480

6. L-Glutamate:ammonia ligase (ADP-forming) (MNXR32767_i), EC 6.3.1.2
   H(+) + L-glutamine zwitterion + ADP + phosphate ⇌ NH4(+) + ATP + L-glutamate  (intracellular)
   Genes: RPM_03765

7. L-Glutamine amidohydrolase (MNXR32746_i), EC 1.4.1.13, 1.4.7.1, 3.5.1.2, 3.5.1.38, 4.3.3.6, 6.3.5.4, 6.3.5.5
   H2O + L-glutamine zwitterion ⇌ NH4(+) + L-glutamate  (intracellular)
   Genes: RPM_03765

8. L-Glutamate:NADP+ oxidoreductase (deaminating) (MNXR33333_i), EC 1.4.1.13, 1.4.1.2, 1.4.1.3, 1.4.1.4
   H2O + NADP(+) + L-glutamate ⇌ H(+) + NH4(+) + 2-oxoglutarate + NADPH  (intracellular)
   Genes: RPM_00700 or RPM_06480

9. L-Alanine:2-oxoglutarate aminotransferase (MNXR32635_i), EC 2.6.1.2
   pyruvate + L-glutamate ⇌ 2-oxoglutarate + L-alanine zwitterion  (intracellular)
   Genes: RPM_00700

10. Succinate-semialdehyde:NAD+ oxidoreductase (MNXR4909_i), EC 1.2.1.16, 1.2.1.24
   2 H(+) + NADH(2-) + succinate(2-) ⇌ 4-oxobutanoate + H2O + NAD(+)  (intracellular)
   Genes: RPM_03480